KBase model GCF_000025945.1: Folate biosynthesis
Organism: Desulfotalea psychrophila LSv54
15 reactions and 10 genes.
The model file names no subsystems; reactions are grouped by the subsystem or pathway that their identifiers have in BiGG, VMH, KEGG or MetaCyc, so a group may be only a fragment of its pathway.

reaction | equation | compartment | EC | gene rule | PMID
rxn01313_c0: 5,6,7,8-tetrahydrobiopterin:NAD+ oxidoreductase | NADH + H+ + Dihydrobiopterin <=> NAD + Tetrahydrobiopterin | cytosol | 1.5.1.34, 1.6.99.7 | DP_RS03660 | -
rxn01314_c0: 5,6,7,8-tetrahydrobiopterin:NADP+ oxidoreductase | NADPH + H+ + Dihydrobiopterin <=> NADP + Tetrahydrobiopterin | cytosol | 1.5.1.34 | DP_RS03660 | -
rxn01257_c0: chorismate:L-glutamine aminotransferase | L-Glutamine + Chorismate <=> L-Glutamate + ADC | cytosol | 2.6.1.85 | DP_RS04425 or DP_RS08220 or DP_RS04420 | -
rxn01603_c0: 7,8-dihydropteroate:L-glutamate ligase (ADP-forming) | ATP + L-Glutamate + Dihydropteroate => ADP + Phosphate + H+ + Dihydrofolate | cytosol | 6.3.2.12, 6.3.2.17 | DP_RS14580 | -
rxn00689_c0: Tetrahydrofolate:L-glutamate gamma-ligase (ADP-forming) | ATP + L-Glutamate + Tetrahydrofolate => ADP + Phosphate + H+ + THF-L-glutamate | cytosol | 6.3.2.17 | DP_RS14580 | -
rxn03841_c0: 4-amino-4-deoxychorismate pyruvate-lyase | ADC => Pyruvate + H+ + ABEE | cytosol | 4.1.3.38 | DP_RS04415 | -
rxn02201_c0: 2-amino-4-hydroxy-6-hydroxymethyl-7,8-dihydropteridine-diphosphate:4-aminobenzoate 2-amino-4-hydroxydihydropteridine-6-methenyltransferase | ABEE + 2-Amino-4-hydroxy-6-hydroxymethyl-7-8-dihydropteridinediphosphate => PPi + H+ + Dihydropteroate | cytosol | 2.5.1.15 | DP_RS15670 | -
rxn02200_c0: 2-amino-4-hydroxy-6-hydroxymethyl-7,8-dihydropteridine:4-aminobenzoate 2-amino-4-hydroxydihydropteridine-6-methenyltransferase | ABEE + 6-hydroxymethyl dihydropterin <=> H2O + Dihydropteroate | cytosol | 2.5.1.15 | DP_RS15670 | -
rxn00302_c0: GTP 8,9-hydrolase | H2O + GTP => Formamidopyrimidine nucleoside triphosphate | cytosol | 3.5.4.16 | DP_RS08175 and DP_RS07540 | -
rxn03419_c0: formamidopyrimidine nucleoside triphosphate amidohydrolase | H2O + Formamidopyrimidine nucleoside triphosphate <=> Formate + H+ + 2,5-Diaminopyrimidine nucleoside triphosphate | cytosol | 3.5.4.16 | DP_RS08175 and DP_RS07540 | -
rxn03421_c0: 2,5-Diaminopyrimidine nucleoside triphosphate mutase | 2,5-Diaminopyrimidine nucleoside triphosphate <=> 2,5-Diamino-6-(5'-triphosphoryl-3',4'-trihydroxy-2'-oxopentyl)- amino-4-oxopyrimidine | cytosol | 3.5.4.16 | DP_RS08175 and DP_RS07540 | -
rxn03174_c0: 2-Amino-4-hydroxy-6-(erythro-1,2,3-trihydroxypropyl) dihydropteridine triphosphate hydrolase | 2,5-Diamino-6-(5'-triphosphoryl-3',4'-trihydroxy-2'-oxopentyl)- amino-4-oxopyrimidine => H2O + 7,8-Dihydroneopterin 3'-triphosphate | cytosol | 3.5.4.16 | DP_RS08175 and DP_RS07540 | -
rxn03167_c0: 2-Amino-4-hydroxy-6-(erythro-1,2,3-trihydroxypropyl) dihydropteridine triphosphate phosphohydrolase (alkaline optimum) | 3 H2O + 7,8-Dihydroneopterin 3'-triphosphate => 3 Phosphate + 3 H+ + Dihydroneopterin | cytosol | 3.1.3.1 | - | -
rxn02504_c0: 2-amino-4-hydroxy-6-(D-erythro-1,2,3-trihydroxypropyl)-7,8-dihydropteridine glycolaldehyde-lyase | Dihydroneopterin => Glycolaldehyde + 6-hydroxymethyl dihydropterin | cytosol | 4.1.2.25 | - | -
rxn02503_c0: ATP:2-amino-4-hydroxy-6-hydroxymethyl-7,8-dihydropteridine 6'-pyrophosphotransferase | ATP + 6-hydroxymethyl dihydropterin <=> AMP + H+ + 2-Amino-4-hydroxy-6-hydroxymethyl-7-8-dihydropteridinediphosphate | cytosol | 2.7.6.3 | DP_RS02140 | -